Parvimonas sp oral taxon 110 str F0139 (ModelSEED/AGORA2_models): Nucleotide interconversion
Organism: Parvimonas sp. oral taxon 110
9 reactions and 3 genes.
The model file names no subsystems; reactions are grouped by the subsystem or pathway that their identifiers have in BiGG, VMH, KEGG or MetaCyc, so a group may be only a fragment of its pathway.

reaction | equation | compartment | EC | gene rule | PMID
23PDE2: 2,3-Cyclic UMP 3-nucleotidohydrolase | 2,3-cyclic UMP(1-) + H2O → 3-UMP(2-) + H+ | cytoplasm | 3.1.4.16 | HMPREF9126_RS02380 | -
23PDE4: 2,3-Cyclic CMP 3-nucleotidohydrolase | 2,3-Cyclic CMP + H2O → 3-cmp + H+ | cytoplasm | 3.1.4.16 | HMPREF9126_RS02380 | -
23PDE7: 2,3-Cyclic AMP 3-nucleotidohydrolase | 2,3-Cyclic AMP + H2O → 3-AMP(2-) + H+ | cytoplasm | 3.1.4.16 | HMPREF9126_RS02380 | -
23PDE9: 2,3-Cyclic GMP 3-nucleotidohydrolase | 2,3-Cyclic GMP + H2O → 3-GMP + H+ | cytoplasm | 3.1.4.16 | HMPREF9126_RS02380 | -
ADK10: adenylate kinase (dTTP) | AMP + dTTP ⇌ ADP + dTDP | cytoplasm | - | - | -
ADK5: adenylate kinase (CTP) | AMP + CTP ⇌ ADP + CDP | cytoplasm | - | - | -
CYTDK3: ITPcytidine 5-phosphotransferase | Cytidine + ITP(3-) → CMP + H+ + IDP(3-) | cytoplasm | 2.7.4.14 | HMPREF9126_RS02320 | -
CYTDK4: UTPcytidine 5-phosphotransferase | Cytidine + UTP → CMP + H+ + UDP | cytoplasm | 2.7.1.48 | HMPREF9126_RS05060 | -
URIDK1: uridylate kinase (UMP) | ATP + UMP → ADP + UDP | cytoplasm | 2.7.4.22 | - | -